One subsystem of yl_perox_manipulated (erik40021/Modeling_iGEM), a genome-scale metabolic model of an organism or community that the file does not name: 113 reactions.

- 5 Amino 4 oxopentanoate [extracellular] + H [extracellular] -> H [cytoplasm] + 5 Amino 4 oxopentanoate [cytoplasm]. 5 Aminolevulinate transport in via proton symport, no gene assigned.
- H [extracellular] + 8 Amino 7 oxononanoate [extracellular] <-> H [cytoplasm] + 8 Amino 7 oxononanoate [cytoplasm]. 8 Amino 7 oxononanoate reversible transport via proton symport, no gene assigned.
- L_Arabinitol [extracellular] <-> L_Arabinitol [cytoplasm]. L arabinitol transport via passive diffusion, no gene assigned.
- H [extracellular] + 4_Aminobutanoate [extracellular] -> H [cytoplasm] + 4_Aminobutanoate [cytoplasm]. 4 aminobutyrate transport in via proton symport, no gene assigned.
- H [extracellular] + Acetate [extracellular] <-> H [cytoplasm] + Acetate [cytoplasm]. acetate reversible transport via proton symport, no gene assigned.
- H [extracellular] + Adenine [extracellular] -> H [cytoplasm] + Adenine [cytoplasm]. adenine transport in via proton symport, no gene assigned.
- H [extracellular] + Adenosine [extracellular] -> H [cytoplasm] + Adenosine [cytoplasm]. adenosine transport in via proton symport, no gene assigned.
- H [extracellular] + 2_Oxoglutarate [extracellular] -> H [cytoplasm] + 2_Oxoglutarate [cytoplasm]. 2 oxoglutarate reversible transport via symport, no gene assigned.
- H [extracellular] + L_Alanine [extracellular] <-> H [cytoplasm] + L_Alanine [cytoplasm]. L alanine reversible transport via proton symport, no gene assigned.
- Allantoin [extracellular] -> Allantoin [cytoplasm]. allantoin irreversible uniport, no gene assigned.
- Allantoate [extracellular] -> Allantoate [cytoplasm]. allantoate irreversible uniport, no gene assigned.
- H [extracellular] + S Adenosyl L methionine [extracellular] -> H [cytoplasm] + S Adenosyl L methionine [cytoplasm]. S adenosyl L methionine transport in via proton symport, no gene assigned.
- D_Arabinose [extracellular] <-> D_Arabinose [cytoplasm]. D arabinose reversible transport, no gene assigned.
- L_Arabinose [extracellular] <-> L_Arabinose [cytoplasm]. L arabinoase extracellular transport, no gene assigned.
- H [extracellular] + L_Arginine [extracellular] <-> H [cytoplasm] + L_Arginine [cytoplasm]. L arganine reversible transport via proton symport, no gene assigned.
- H [extracellular] + L_Asparagine [extracellular] <-> H [cytoplasm] + L_Asparagine [cytoplasm]. L asparagine reversible transport via proton symport, no gene assigned.
- H [extracellular] + L_Aspartate [extracellular] <-> H [cytoplasm] + L_Aspartate [cytoplasm]. L aspartate reversible transport via proton symport, no gene assigned.
- H [extracellular] + Biotin [extracellular] -> H [cytoplasm] + Biotin [cytoplasm]. Biotin uptake, no gene assigned.
- H [extracellular] + Choline [extracellular] -> H [cytoplasm] + Choline [cytoplasm]. choline transport via proton symport, no gene assigned.
- H [extracellular] + Citrate [extracellular] <-> H [cytoplasm] + Citrate [cytoplasm]. citrate reversible transport via symport, no gene assigned.
- L_Carnitine [extracellular] <-> L_Carnitine [cytoplasm]. L carnitine reversible transport, no gene assigned.
- H [extracellular] + Cytosine [extracellular] -> H [cytoplasm] + Cytosine [cytoplasm]. cytosine transport in via proton symport, no gene assigned.
- H [extracellular] + L_Cysteine [extracellular] <-> H [cytoplasm] + L_Cysteine [cytoplasm]. L cysteine reversible transport via proton symport, no gene assigned.
- H [extracellular] + Cytidine [extracellular] -> H [cytoplasm] + Cytidine [cytoplasm]. cytidine transport in via proton symport, no gene assigned.
- H [extracellular] + Deoxyadenosine [extracellular] -> H [cytoplasm] + Deoxyadenosine [cytoplasm]. deoxyadenosine transport in via proton symport, no gene assigned.
- H [extracellular] + 7 8 Diaminononanoate [extracellular] <-> H [cytoplasm] + 7 8 Diaminononanoate [cytoplasm]. 7 8 Diaminononanoate reversible transport via proton symport, no gene assigned.
- H [extracellular] + Deoxycytidine [extracellular] -> H [cytoplasm] + Deoxycytidine [cytoplasm]. deoxycytidine transport in via proton symport, no gene assigned.
- H [extracellular] + Deoxyguanosine [extracellular] -> H [cytoplasm] + Deoxyguanosine [cytoplasm]. deoxyguanosine transport in via proton symport, no gene assigned.
- H [extracellular] + Deoxyinosine [extracellular] -> H [cytoplasm] + Deoxyinosine [cytoplasm]. deoxyinosine transport in via proton symport, no gene assigned.
- dTTP [extracellular] <-> dTTP [cytoplasm]. dTTP reversible uniport, no gene assigned.
- H [extracellular] + Deoxyuridine [extracellular] -> H [cytoplasm] + Deoxyuridine [cytoplasm]. deoxyuridine transport in via proton symport, no gene assigned.
- Ergosterol [extracellular] <-> Ergosterol [cytoplasm]. ergosterol reversible transport, no gene assigned.
- Ethanol [extracellular] -> Ethanol [cytoplasm]. ethanol reversible transport, no gene assigned.
- Formate [extracellular] <-> Formate [cytoplasm]. formate transport via diffusion, no gene assigned.
- H [extracellular] + D_Fructose [extracellular] -> H [cytoplasm] + D_Fructose [cytoplasm]. D fructose transport in via proton symport, no gene assigned.
- H [extracellular] + Fumarate [extracellular] <-> H [cytoplasm] + Fumarate [cytoplasm]. fumarate reversible transport via symport, no gene assigned.
- H [extracellular] + D_Galactose [extracellular] -> H [cytoplasm] + D_Galactose [cytoplasm]. D galactose transport in via proton symport, no gene assigned.
- D Glucosamine 6 phosphate [extracellular] <-> D Glucosamine 6 phosphate [cytoplasm]. D glucosamine 6 phosphate reversible uniport, no gene assigned.
- Glycolaldehyde [extracellular] <-> Glycolaldehyde [cytoplasm]. Glycoaldehydye reversible transport, no gene assigned.
- H [extracellular] + L_Glutamine [extracellular] <-> H [cytoplasm] + L_Glutamine [cytoplasm]. L glutamine reversible transport via proton symport, no gene assigned.
- H [extracellular] + L_Glutamate [extracellular] <-> H [cytoplasm] + L_Glutamate [cytoplasm]. L glutamate transport via proton symport reversible, no gene assigned.
- Glycerol [cytoplasm] <-> Glycerol [extracellular]. glycerol transport via channel, no gene assigned.
- H [extracellular] + Glycine [extracellular] <-> H [cytoplasm] + Glycine [cytoplasm]. glycine reversible transport via proton symport, no gene assigned.
- H [extracellular] + Guanosine [extracellular] -> H [cytoplasm] + Guanosine [cytoplasm]. guanosine transport in via proton symport, no gene assigned.
- Oxidized_glutathione [extracellular] -> Oxidized_glutathione [cytoplasm]. oxidized glutathione irreversible uniport, no gene assigned.
- H [extracellular] + Guanine [extracellular] <-> H [cytoplasm] + Guanine [cytoplasm]. guanine reversible transport via proton symport, no gene assigned.
- Hexadecanoate n C160 [extracellular] -> Hexadecanoate n C160 [cytoplasm]. Hexadecanoate n C160 transport in via uniport, no gene assigned.
- Hexadecenoate n C161 [extracellular] -> Hexadecenoate n C161 [cytoplasm]. hexadecenoate n C161 transport in via uniport, no gene assigned.
- H [extracellular] + L_Histidine [extracellular] <-> H [cytoplasm] + L_Histidine [cytoplasm]. L histidine reversible transport via proton symport, no gene assigned.
- H [extracellular] + Hypoxanthine [extracellular] <-> H [cytoplasm] + Hypoxanthine [cytoplasm]. hypoxanthine reversible transport via proton symport, no gene assigned.
- H [extracellular] + L_Isoleucine [extracellular] <-> H [cytoplasm] + L_Isoleucine [cytoplasm]. L isoleucine reversible transport via proton symport, no gene assigned.
- H [extracellular] + Inosine [extracellular] -> H [cytoplasm] + Inosine [cytoplasm]. inosine transport in via proton symport, no gene assigned.
- H [extracellular] + potassium [extracellular] <-> H [cytoplasm] + potassium [cytoplasm]. potassium reversible transport via proton symport, no gene assigned.
- H [extracellular] + L_Leucine [extracellular] <-> H [cytoplasm] + L_Leucine [cytoplasm]. L leucine reversible transport via proton symport, no gene assigned.
- H [extracellular] + L_Lysine [extracellular] <-> H [cytoplasm] + L_Lysine [cytoplasm]. L lysine reversible transport via proton symport, no gene assigned.
- H [extracellular] + L_Lactate [extracellular] <-> H [cytoplasm] + L_Lactate [cytoplasm]. L lactate reversible transport via proton symport, no gene assigned.
- H [extracellular] + Maltose [extracellular] -> H [cytoplasm] + Maltose [cytoplasm]. maltose transport in via proton symport, no gene assigned.
- H [extracellular] + D_Mannose [extracellular] -> H [cytoplasm] + D_Mannose [cytoplasm]. D mannose transport in via proton symport, no gene assigned.
- H [extracellular] + Melibiose [extracellular] -> H [cytoplasm] + Melibiose [cytoplasm]. melibiose transport in via symport, no gene assigned.
- H [extracellular] + L_Methionine [extracellular] <-> H [cytoplasm] + L_Methionine [cytoplasm]. L methionine reversible transport via proton symport, no gene assigned.
- H [extracellular] + S Methyl L methionine [extracellular] -> H [cytoplasm] + S Methyl L methionine [cytoplasm]. S methylmethionine permease, no gene assigned.
- H [extracellular] + Sodium [cytoplasm] <-> H [cytoplasm] + Sodium [extracellular]. sodium proton antiporter HNA is 11, no gene assigned.
- H [extracellular] + NMN [extracellular] -> H [cytoplasm] + NMN [cytoplasm]. nmntp, no gene assigned.
- octadecanoate n C180 [extracellular] -> octadecanoate n C180 [cytoplasm]. Octadecanoate n C180 transport in via uniport, no gene assigned.
- octadecenoate n C181 [extracellular] -> octadecenoate n C181 [cytoplasm]. Octadecenoate n C181 transport in via uniport, no gene assigned.
- octadecadienoate n C182 [extracellular] -> octadecadienoate n C182 [cytoplasm]. Octadecynoate n C182 transport in via uniport, no gene assigned.
- H [extracellular] + Ornithine [extracellular] <-> H [cytoplasm] + Ornithine [cytoplasm]. orntithine reversible transport in via proton symport, no gene assigned.
- Adenosine 3 5 bisphosphate [extracellular] <-> Adenosine 3 5 bisphosphate [cytoplasm]. PAP reversible uniport, no gene assigned.
- H2O [cytoplasm] + ATP [cytoplasm] -> Phosphate [cytoplasm] + ADP [cytoplasm] + H [extracellular]. ATPase cytosolic (EC 3.6.1.15, 3.6.1.3, 3.6.1.5), no gene assigned.
- CO2 [extracellular] <-> CO2 [cytoplasm]. CO2 transporter via diffusion, no gene assigned.
- D_Glucose [extracellular] -> D_Glucose [cytoplasm]. glucose transport uniport, no gene assigned.
- H2O [extracellular] <-> H2O [cytoplasm]. H2O transport via diffusion, no gene assigned.
- H [extracellular] + myo_Inositol [extracellular] -> H [cytoplasm] + myo [cytoplasm]. inositol transport in via proton symport, no gene assigned.
- Ammonium [extracellular] <-> Ammonium [cytoplasm]. ammonia reversible transport, no gene assigned.
- O2 [extracellular] <-> O2 [cytoplasm]. o2 transport diffusion, no gene assigned.
- H [extracellular] + L_Phenylalanine [extracellular] <-> H [cytoplasm] + L_Phenylalanine [cytoplasm]. L phenylalanine reversible transport via proton symport, no gene assigned.
- H [extracellular] + Phosphate [extracellular] <-> H [cytoplasm] + Phosphate [cytoplasm]. phosphate reversible transport via symport, no gene assigned.
- Sulfate [extracellular] -> Sulfate [cytoplasm]. sulfate irreversible uniport, no gene assigned.
- H [extracellular] + R Pantothenate [extracellular] <-> H [cytoplasm] + R Pantothenate [cytoplasm]. Pantothenate reversible transport via proton symport, no gene assigned.
- H [extracellular] + L_Proline [extracellular] <-> H [cytoplasm] + L_Proline [cytoplasm]. L proline reversible transport via proton symport, no gene assigned.
- H [extracellular] + Putrescine [extracellular] -> H [cytoplasm] + Putrescine [cytoplasm]. putrescine transport in via proton symport, no gene assigned.
- H [extracellular] + Pyruvate [extracellular] -> H [cytoplasm] + Pyruvate [cytoplasm]. pyruvate transport in via proton symport, no gene assigned.
- H [extracellular] + Riboflavin [extracellular] -> H [cytoplasm] + Riboflavin [cytoplasm]. riboflavin transport in via proton symport, no gene assigned.
- H [extracellular] + D_Ribose [extracellular] -> H [cytoplasm] + D_Ribose [cytoplasm]. ribose transport in via proton symporter, no gene assigned.
- D_Sorbitol [extracellular] <-> D_Sorbitol [cytoplasm]. D sorbitol transport via passive diffusion, no gene assigned.
- L_Sorbitol [extracellular] <-> L_Sorbitol [cytoplasm]. L sorbitol transport via passive diffusion, no gene assigned.
- H [extracellular] + L_Serine [extracellular] <-> H [cytoplasm] + L_Serine [cytoplasm]. L serine reversible transport via proton symport, no gene assigned.
- H [extracellular] + Spermidine [extracellular] -> H [cytoplasm] + Spermidine [cytoplasm]. spermidine transport in via proton symport, no gene assigned.
- Spermine [extracellular] -> Spermine [cytoplasm]. spermine irreversible uniport, no gene assigned.
- L_Sorbose [extracellular] <-> L_Sorbose [cytoplasm]. L sorbose reversible transport, no gene assigned.
- H [extracellular] + Succinate [extracellular] <-> H [cytoplasm] + Succinate [cytoplasm]. succinate transport via proton symport, no gene assigned.
- H [extracellular] + Thymidine [extracellular] -> H [cytoplasm] + Thymidine [cytoplasm]. thymidine transport in via proton symport, no gene assigned.
- H [extracellular] + Thiamin [extracellular] -> H [cytoplasm] + Thiamin [cytoplasm]. Thiamine transport in via proton symport, no gene assigned.
- H [extracellular] + L_Threonine [extracellular] <-> H [cytoplasm] + L_Threonine [cytoplasm]. L threonine reversible transport via proton symport, no gene assigned.
- H [extracellular] + Thymine [cytoplasm] <-> H [cytoplasm] + Thymine [extracellular]. thymine reversible transport via proton antiport, no gene assigned.
- H [extracellular] + Trehalose [extracellular] -> H [cytoplasm] + Trehalose [cytoplasm]. trehalose transport in via proton symporter, no gene assigned.
- H [extracellular] + L_Tryptophan [extracellular] <-> H [cytoplasm] + L_Tryptophan [cytoplasm]. L tryptophan reversible transport via proton symport, no gene assigned.
- tetradecanoate n C140 [extracellular] -> tetradecanoate n C140 [cytoplasm]. Tetradecanoate n C140 transport in via uniport, no gene assigned.
- H [extracellular] + L_Tyrosine [extracellular] <-> H [cytoplasm] + L_Tyrosine [cytoplasm]. L tyrosine reversible transport via proton symport, no gene assigned.
- H [extracellular] + Uracil [extracellular] -> H [cytoplasm] + Uracil [cytoplasm]. uracil transport in via proton symport, no gene assigned.
- 2 H [extracellular] + Urea [extracellular] <-> 2 H [cytoplasm] + Urea [cytoplasm]. urea reversible transport via proton symport 2 H, no gene assigned.
- H [extracellular] + Uridine [extracellular] -> H [cytoplasm] + Uridine [cytoplasm]. uridine transport in via proton symport, no gene assigned.
- H [extracellular] + L_Valine [extracellular] <-> H [cytoplasm] + L_Valine [cytoplasm]. L valine reversible transport via proton symport, no gene assigned.
- Xanthine [extracellular] <-> Xanthine [cytoplasm]. xanthine reversible transport, no gene assigned.
- H [extracellular] + Xanthosine [extracellular] -> H [cytoplasm] + Xanthosine [cytoplasm]. xanthosine transport in via proton symport, no gene assigned.
- Xylitol [extracellular] <-> Xylitol [cytoplasm]. Xylitol transport via passive diffusion, no gene assigned.
- D_Xylose [extracellular] <-> D_Xylose [cytoplasm]. D xylose reversible transport, no gene assigned.
- zymosterol [extracellular] <-> zymosterol [cytoplasm]. zymosterol reversible transport, no gene assigned.
- Hexadecanoate n C160 [extracellular] -> Hexadecanoate n C160 [cytoplasm]. Hexanoate n C60 transport in via uniport YL, no gene assigned.
- butanoate [extracellular] -> butanoate [cytoplasm]. butanoate n C40 transport in via uniport YL, no gene assigned.
- Decanoate n C100 [extracellular] -> Decanoate n C100 [cytoplasm]. decanoate transport in via uniport, no gene assigned.
- 2_Oxoglutarate [extracellular] + L_Malate [cytoplasm] -> 2_Oxoglutarate [cytoplasm] + L_Malate [extracellular]. alpha ketoglutaratemalate transporter, no gene assigned.
- H [extracellular] + L_Malate [extracellular] -> H [cytoplasm] + L_Malate [cytoplasm]. L malate reversible transport via proton symport, no gene assigned.

Subsystem: Transport Extracellular